Transport in Homo sapiens (part 11 of 102)
Subsystem of EC_HMR_wBiomass (SysBioChalmers/EnzymeConstrained_humanModels), a genome-scale metabolic model of Homo sapiens. It holds 22879 reactions.
The model file names no subsystems; reactions are grouped by the subsystem or pathway that their identifiers have in BiGG, VMH, KEGG or MetaCyc, so a group may be only a fragment of its pathway.

2509. (No10) (HMR_6977No10)
   0.0455373 prot_Q86Y97 [peroxisome] + pmet_HMR_6977 [cytosol] → N6,N6,N6-trimethyl-L-lysine [cytosol] + SAH [cytosol]

2510. (No11) (HMR_6977No11)
   0.0455373 prot_Q96T68 [peroxisome] + pmet_HMR_6977 [cytosol] → N6,N6,N6-trimethyl-L-lysine [cytosol] + SAH [cytosol]

2511. (No12) (HMR_6977No12)
   0.0455373 prot_Q9UPS6 [peroxisome] + pmet_HMR_6977 [cytosol] → N6,N6,N6-trimethyl-L-lysine [cytosol] + SAH [cytosol]

2512. (No13) (HMR_6977No13)
   0.0455373 prot_Q15047 [peroxisome] + pmet_HMR_6977 [cytosol] → N6,N6,N6-trimethyl-L-lysine [cytosol] + SAH [cytosol]

2513. (No14) (HMR_6977No14)
   0.0455373 prot_Q8WTS6 [peroxisome] + pmet_HMR_6977 [cytosol] → N6,N6,N6-trimethyl-L-lysine [cytosol] + SAH [cytosol]

2514. (No15) (HMR_6977No15)
   0.0455373 prot_Q9BZ95 [peroxisome] + pmet_HMR_6977 [cytosol] → N6,N6,N6-trimethyl-L-lysine [cytosol] + SAH [cytosol]

2515. (No16) (HMR_6977No16)
   0.0455373 prot_Q9H5I1 [peroxisome] + pmet_HMR_6977 [cytosol] → N6,N6,N6-trimethyl-L-lysine [cytosol] + SAH [cytosol]

2516. (No17) (HMR_6977No17)
   0.0455373 prot_Q96L73 [peroxisome] + pmet_HMR_6977 [cytosol] → N6,N6,N6-trimethyl-L-lysine [cytosol] + SAH [cytosol]

2517. (No18) (HMR_6977No18)
   0.0455373 prot_O14686 [peroxisome] + pmet_HMR_6977 [cytosol] → N6,N6,N6-trimethyl-L-lysine [cytosol] + SAH [cytosol]

2518. (No19) (HMR_6977No19)
   2.20109e-08 prot_Q53H47 [peroxisome] + pmet_HMR_6977 [cytosol] → N6,N6,N6-trimethyl-L-lysine [cytosol] + SAH [cytosol]

2519. (No20) (HMR_6977No20)
   0.0455373 prot_Q9H9B1 [peroxisome] + pmet_HMR_6977 [cytosol] → N6,N6,N6-trimethyl-L-lysine [cytosol] + SAH [cytosol]

2520. (No21) (HMR_6977No21)
   0.0455373 prot_Q9BYW2 [peroxisome] + pmet_HMR_6977 [cytosol] → N6,N6,N6-trimethyl-L-lysine [cytosol] + SAH [cytosol]

2521. (No22) (HMR_6977No22)
   0.0455373 prot_Q9NQR1 [peroxisome] + pmet_HMR_6977 [cytosol] → N6,N6,N6-trimethyl-L-lysine [cytosol] + SAH [cytosol]

2522. (No23) (HMR_6977No23)
   0.0455373 prot_Q9H7B4 [peroxisome] + pmet_HMR_6977 [cytosol] → N6,N6,N6-trimethyl-L-lysine [cytosol] + SAH [cytosol]

2523. (No24) (HMR_6977No24)
   0.0455373 prot_Q96KQ7 [peroxisome] + pmet_HMR_6977 [cytosol] → N6,N6,N6-trimethyl-L-lysine [cytosol] + SAH [cytosol]

2524. (No1) (HMR_6978No1)
   pmet_HMR_6978 [cytosol] + 7.01459e-10 prot_Q9Y6A9 [peroxisome] → 2 H+ [cytosol] + N6,N6,N6-trimethyl-L-lysine [cytosol]

2525. (No2) (HMR_6978No2)
   pmet_HMR_6978 [cytosol] + 7.01459e-10 prot_Q15005 [peroxisome] → 2 H+ [cytosol] + N6,N6,N6-trimethyl-L-lysine [cytosol]

2526. (No3) (HMR_6978No3)
   pmet_HMR_6978 [cytosol] + 7.01459e-10 prot_P61009 [peroxisome] → 2 H+ [cytosol] + N6,N6,N6-trimethyl-L-lysine [cytosol]

2527. (No4) (HMR_6978No4)
   pmet_HMR_6978 [cytosol] + 6.6454e-07 prot_P67812 [peroxisome] → 2 H+ [cytosol] + N6,N6,N6-trimethyl-L-lysine [cytosol]

2528. (No5) (HMR_6978No5)
   pmet_HMR_6978 [cytosol] + 6.6454e-07 prot_Q9BY50 [peroxisome] → 2 H+ [cytosol] + N6,N6,N6-trimethyl-L-lysine [cytosol]

2529. (No1) (HMR_6983No1)
   pmet_HMR_6983 [cytosol] + 0.000106838 prot_Q02809 [peroxisome] → CO2 [cytosol] + H2O [cytosol] + procollagen-5-hydroxy-L-lysine [cytosol] + succinate [cytosol]

2530. (No2) (HMR_6983No2)
   pmet_HMR_6983 [cytosol] + 0.000106838 prot_O60568 [peroxisome] → CO2 [cytosol] + H2O [cytosol] + procollagen-5-hydroxy-L-lysine [cytosol] + succinate [cytosol]

2531. (No3) (HMR_6983No3)
   pmet_HMR_6983 [cytosol] + 0.000106838 prot_O00469 [peroxisome] → CO2 [cytosol] + H2O [cytosol] + procollagen-5-hydroxy-L-lysine [cytosol] + succinate [cytosol]

2532. (No4) (HMR_6983No4)
   pmet_HMR_6983 [cytosol] + 0.000106838 prot_Q5T4B2 [peroxisome] → CO2 [cytosol] + H2O [cytosol] + procollagen-5-hydroxy-L-lysine [cytosol] + succinate [cytosol]

2533. (No1) (HMR_6984No1)
   0.000106838 prot_O60568 [peroxisome] + pmet_HMR_6984 [cytosol] → 5-(D-galactosyloxy)-L-lysine-procollagen [cytosol] + UDP [cytosol]

2534. (No2) (HMR_6984No2)
   pmet_HMR_6984 [cytosol] + 5.46162e-08 prot_Q8NBJ5 [peroxisome] → 5-(D-galactosyloxy)-L-lysine-procollagen [cytosol] + UDP [cytosol]

2535. (No3) (HMR_6984No3)
   pmet_HMR_6984 [cytosol] + 5.46162e-08 prot_Q8IYK4 [peroxisome] → 5-(D-galactosyloxy)-L-lysine-procollagen [cytosol] + UDP [cytosol]

2536. (No1) (HMR_8025No1)
   0.0455373 prot_Q8IZD2 [peroxisome] + pmet_HMR_8025 [nucleus] → histone-N6-methyl-L-lysine [nucleus] + SAH [nucleus]

2537. (No2) (HMR_8025No2)
   0.0455373 prot_Q8NEZ4 [peroxisome] + pmet_HMR_8025 [nucleus] → histone-N6-methyl-L-lysine [nucleus] + SAH [nucleus]

2538. (No3) (HMR_8025No3)
   0.0455373 prot_O15047 [peroxisome] + pmet_HMR_8025 [nucleus] → histone-N6-methyl-L-lysine [nucleus] + SAH [nucleus]

2539. (No4) (HMR_8025No4)
   0.0455373 prot_O43463 [peroxisome] + pmet_HMR_8025 [nucleus] → histone-N6-methyl-L-lysine [nucleus] + SAH [nucleus]

2540. (No5) (HMR_8025No5)
   0.0455373 prot_Q8TEK3 [peroxisome] + pmet_HMR_8025 [nucleus] → histone-N6-methyl-L-lysine [nucleus] + SAH [nucleus]

2541. (No6) (HMR_8025No6)
   0.0455373 prot_Q15910 [peroxisome] + pmet_HMR_8025 [nucleus] → histone-N6-methyl-L-lysine [nucleus] + SAH [nucleus]

2542. (No7) (HMR_8025No7)
   0.0455373 prot_Q92800 [peroxisome] + pmet_HMR_8025 [nucleus] → histone-N6-methyl-L-lysine [nucleus] + SAH [nucleus]

2543. (No8) (HMR_8025No8)
   0.0455373 prot_O96028 [peroxisome] + pmet_HMR_8025 [nucleus] → histone-N6-methyl-L-lysine [nucleus] + SAH [nucleus]

2544. (No9) (HMR_8025No9)
   0.0455373 prot_Q4FZB7 [peroxisome] + pmet_HMR_8025 [nucleus] → histone-N6-methyl-L-lysine [nucleus] + SAH [nucleus]

2545. (No10) (HMR_8025No10)
   0.0455373 prot_Q9NR48 [peroxisome] + pmet_HMR_8025 [nucleus] → histone-N6-methyl-L-lysine [nucleus] + SAH [nucleus]

2546. (No11) (HMR_8025No11)
   0.0455373 prot_Q03164 [peroxisome] + pmet_HMR_8025 [nucleus] → histone-N6-methyl-L-lysine [nucleus] + SAH [nucleus]

2547. (No12) (HMR_8025No12)
   0.0455373 prot_Q86Y97 [peroxisome] + pmet_HMR_8025 [nucleus] → histone-N6-methyl-L-lysine [nucleus] + SAH [nucleus]

2548. (No13) (HMR_8025No13)
   0.0455373 prot_Q96T68 [peroxisome] + pmet_HMR_8025 [nucleus] → histone-N6-methyl-L-lysine [nucleus] + SAH [nucleus]

2549. (No14) (HMR_8025No14)
   0.0455373 prot_Q9UPS6 [peroxisome] + pmet_HMR_8025 [nucleus] → histone-N6-methyl-L-lysine [nucleus] + SAH [nucleus]

2550. (No15) (HMR_8025No15)
   0.0455373 prot_Q15047 [peroxisome] + pmet_HMR_8025 [nucleus] → histone-N6-methyl-L-lysine [nucleus] + SAH [nucleus]

2551. (No16) (HMR_8025No16)
   0.0455373 prot_Q8WTS6 [peroxisome] + pmet_HMR_8025 [nucleus] → histone-N6-methyl-L-lysine [nucleus] + SAH [nucleus]

2552. (No17) (HMR_8025No17)
   0.0455373 prot_Q9BZ95 [peroxisome] + pmet_HMR_8025 [nucleus] → histone-N6-methyl-L-lysine [nucleus] + SAH [nucleus]

2553. (No18) (HMR_8025No18)
   0.0455373 prot_Q9H5I1 [peroxisome] + pmet_HMR_8025 [nucleus] → histone-N6-methyl-L-lysine [nucleus] + SAH [nucleus]

2554. (No19) (HMR_8025No19)
   0.0455373 prot_Q96L73 [peroxisome] + pmet_HMR_8025 [nucleus] → histone-N6-methyl-L-lysine [nucleus] + SAH [nucleus]

2555. (No20) (HMR_8025No20)
   0.0455373 prot_O14686 [peroxisome] + pmet_HMR_8025 [nucleus] → histone-N6-methyl-L-lysine [nucleus] + SAH [nucleus]

2556. (No21) (HMR_8025No21)
   2.20109e-08 prot_Q53H47 [peroxisome] + pmet_HMR_8025 [nucleus] → histone-N6-methyl-L-lysine [nucleus] + SAH [nucleus]

2557. (No22) (HMR_8025No22)
   0.0455373 prot_Q9H9B1 [peroxisome] + pmet_HMR_8025 [nucleus] → histone-N6-methyl-L-lysine [nucleus] + SAH [nucleus]

2558. (No23) (HMR_8025No23)
   0.0455373 prot_Q9BYW2 [peroxisome] + pmet_HMR_8025 [nucleus] → histone-N6-methyl-L-lysine [nucleus] + SAH [nucleus]

2559. (No24) (HMR_8025No24)
   0.0455373 prot_Q9NQR1 [peroxisome] + pmet_HMR_8025 [nucleus] → histone-N6-methyl-L-lysine [nucleus] + SAH [nucleus]

2560. (No25) (HMR_8025No25)
   0.0455373 prot_Q96KQ7 [peroxisome] + pmet_HMR_8025 [nucleus] → histone-N6-methyl-L-lysine [nucleus] + SAH [nucleus]

2561. (No1) (HMR_8026No1)
   0.0455373 prot_Q8IZD2 [peroxisome] + pmet_HMR_8026 [nucleus] → N6,N6-dimethyl-L-lysine [nucleus] + SAH [nucleus]

2562. (No2) (HMR_8026No2)
   0.0455373 prot_Q8NEZ4 [peroxisome] + pmet_HMR_8026 [nucleus] → N6,N6-dimethyl-L-lysine [nucleus] + SAH [nucleus]

2563. (No3) (HMR_8026No3)
   0.0455373 prot_O15047 [peroxisome] + pmet_HMR_8026 [nucleus] → N6,N6-dimethyl-L-lysine [nucleus] + SAH [nucleus]

2564. (No4) (HMR_8026No4)
   0.0455373 prot_O43463 [peroxisome] + pmet_HMR_8026 [nucleus] → N6,N6-dimethyl-L-lysine [nucleus] + SAH [nucleus]

2565. (No5) (HMR_8026No5)
   0.0455373 prot_Q8TEK3 [peroxisome] + pmet_HMR_8026 [nucleus] → N6,N6-dimethyl-L-lysine [nucleus] + SAH [nucleus]

2566. (No6) (HMR_8026No6)
   0.0455373 prot_Q15910 [peroxisome] + pmet_HMR_8026 [nucleus] → N6,N6-dimethyl-L-lysine [nucleus] + SAH [nucleus]

2567. (No7) (HMR_8026No7)
   0.0455373 prot_Q92800 [peroxisome] + pmet_HMR_8026 [nucleus] → N6,N6-dimethyl-L-lysine [nucleus] + SAH [nucleus]

2568. (No8) (HMR_8026No8)
   0.0455373 prot_O96028 [peroxisome] + pmet_HMR_8026 [nucleus] → N6,N6-dimethyl-L-lysine [nucleus] + SAH [nucleus]

2569. (No9) (HMR_8026No9)
   0.0455373 prot_Q4FZB7 [peroxisome] + pmet_HMR_8026 [nucleus] → N6,N6-dimethyl-L-lysine [nucleus] + SAH [nucleus]

2570. (No10) (HMR_8026No10)
   0.0455373 prot_Q9NR48 [peroxisome] + pmet_HMR_8026 [nucleus] → N6,N6-dimethyl-L-lysine [nucleus] + SAH [nucleus]

2571. (No11) (HMR_8026No11)
   0.0455373 prot_Q03164 [peroxisome] + pmet_HMR_8026 [nucleus] → N6,N6-dimethyl-L-lysine [nucleus] + SAH [nucleus]

2572. (No12) (HMR_8026No12)
   0.0455373 prot_Q86Y97 [peroxisome] + pmet_HMR_8026 [nucleus] → N6,N6-dimethyl-L-lysine [nucleus] + SAH [nucleus]

2573. (No13) (HMR_8026No13)
   0.0455373 prot_Q96T68 [peroxisome] + pmet_HMR_8026 [nucleus] → N6,N6-dimethyl-L-lysine [nucleus] + SAH [nucleus]

2574. (No14) (HMR_8026No14)
   0.0455373 prot_Q9UPS6 [peroxisome] + pmet_HMR_8026 [nucleus] → N6,N6-dimethyl-L-lysine [nucleus] + SAH [nucleus]

2575. (No15) (HMR_8026No15)
   0.0455373 prot_Q15047 [peroxisome] + pmet_HMR_8026 [nucleus] → N6,N6-dimethyl-L-lysine [nucleus] + SAH [nucleus]

2576. (No16) (HMR_8026No16)
   0.0455373 prot_Q8WTS6 [peroxisome] + pmet_HMR_8026 [nucleus] → N6,N6-dimethyl-L-lysine [nucleus] + SAH [nucleus]

2577. (No17) (HMR_8026No17)
   0.0455373 prot_Q9BZ95 [peroxisome] + pmet_HMR_8026 [nucleus] → N6,N6-dimethyl-L-lysine [nucleus] + SAH [nucleus]

2578. (No18) (HMR_8026No18)
   0.0455373 prot_Q9H5I1 [peroxisome] + pmet_HMR_8026 [nucleus] → N6,N6-dimethyl-L-lysine [nucleus] + SAH [nucleus]

2579. (No19) (HMR_8026No19)
   0.0455373 prot_Q96L73 [peroxisome] + pmet_HMR_8026 [nucleus] → N6,N6-dimethyl-L-lysine [nucleus] + SAH [nucleus]

2580. (No20) (HMR_8026No20)
   0.0455373 prot_O14686 [peroxisome] + pmet_HMR_8026 [nucleus] → N6,N6-dimethyl-L-lysine [nucleus] + SAH [nucleus]

2581. (No21) (HMR_8026No21)
   2.20109e-08 prot_Q53H47 [peroxisome] + pmet_HMR_8026 [nucleus] → N6,N6-dimethyl-L-lysine [nucleus] + SAH [nucleus]

2582. (No22) (HMR_8026No22)
   0.0455373 prot_Q9H9B1 [peroxisome] + pmet_HMR_8026 [nucleus] → N6,N6-dimethyl-L-lysine [nucleus] + SAH [nucleus]

2583. (No23) (HMR_8026No23)
   0.0455373 prot_Q9BYW2 [peroxisome] + pmet_HMR_8026 [nucleus] → N6,N6-dimethyl-L-lysine [nucleus] + SAH [nucleus]

2584. (No24) (HMR_8026No24)
   0.0455373 prot_Q9NQR1 [peroxisome] + pmet_HMR_8026 [nucleus] → N6,N6-dimethyl-L-lysine [nucleus] + SAH [nucleus]

2585. (No25) (HMR_8026No25)
   0.0455373 prot_Q96KQ7 [peroxisome] + pmet_HMR_8026 [nucleus] → N6,N6-dimethyl-L-lysine [nucleus] + SAH [nucleus]

2586. (No1) (HMR_8027No1)
   0.0455373 prot_Q8IZD2 [peroxisome] + pmet_HMR_8027 [nucleus] → N6,N6,N6-trimethyl-L-lysine [nucleus] + SAH [nucleus]

2587. (No2) (HMR_8027No2)
   0.0455373 prot_Q8NEZ4 [peroxisome] + pmet_HMR_8027 [nucleus] → N6,N6,N6-trimethyl-L-lysine [nucleus] + SAH [nucleus]

2588. (No3) (HMR_8027No3)
   0.0455373 prot_O15047 [peroxisome] + pmet_HMR_8027 [nucleus] → N6,N6,N6-trimethyl-L-lysine [nucleus] + SAH [nucleus]

2589. (No4) (HMR_8027No4)
   0.0455373 prot_O43463 [peroxisome] + pmet_HMR_8027 [nucleus] → N6,N6,N6-trimethyl-L-lysine [nucleus] + SAH [nucleus]

2590. (No5) (HMR_8027No5)
   0.0455373 prot_Q8TEK3 [peroxisome] + pmet_HMR_8027 [nucleus] → N6,N6,N6-trimethyl-L-lysine [nucleus] + SAH [nucleus]

2591. (No6) (HMR_8027No6)
   0.0455373 prot_Q15910 [peroxisome] + pmet_HMR_8027 [nucleus] → N6,N6,N6-trimethyl-L-lysine [nucleus] + SAH [nucleus]

2592. (No7) (HMR_8027No7)
   0.0455373 prot_Q92800 [peroxisome] + pmet_HMR_8027 [nucleus] → N6,N6,N6-trimethyl-L-lysine [nucleus] + SAH [nucleus]

2593. (No8) (HMR_8027No8)
   0.0455373 prot_O96028 [peroxisome] + pmet_HMR_8027 [nucleus] → N6,N6,N6-trimethyl-L-lysine [nucleus] + SAH [nucleus]

2594. (No9) (HMR_8027No9)
   0.0455373 prot_Q4FZB7 [peroxisome] + pmet_HMR_8027 [nucleus] → N6,N6,N6-trimethyl-L-lysine [nucleus] + SAH [nucleus]

2595. (No10) (HMR_8027No10)
   0.0455373 prot_Q9NR48 [peroxisome] + pmet_HMR_8027 [nucleus] → N6,N6,N6-trimethyl-L-lysine [nucleus] + SAH [nucleus]

2596. (No11) (HMR_8027No11)
   0.0455373 prot_Q03164 [peroxisome] + pmet_HMR_8027 [nucleus] → N6,N6,N6-trimethyl-L-lysine [nucleus] + SAH [nucleus]

2597. (No12) (HMR_8027No12)
   0.0455373 prot_Q86Y97 [peroxisome] + pmet_HMR_8027 [nucleus] → N6,N6,N6-trimethyl-L-lysine [nucleus] + SAH [nucleus]

2598. (No13) (HMR_8027No13)
   0.0455373 prot_Q96T68 [peroxisome] + pmet_HMR_8027 [nucleus] → N6,N6,N6-trimethyl-L-lysine [nucleus] + SAH [nucleus]

2599. (No14) (HMR_8027No14)
   0.0455373 prot_Q9UPS6 [peroxisome] + pmet_HMR_8027 [nucleus] → N6,N6,N6-trimethyl-L-lysine [nucleus] + SAH [nucleus]

2600. (No15) (HMR_8027No15)
   0.0455373 prot_Q15047 [peroxisome] + pmet_HMR_8027 [nucleus] → N6,N6,N6-trimethyl-L-lysine [nucleus] + SAH [nucleus]

2601. (No16) (HMR_8027No16)
   0.0455373 prot_Q8WTS6 [peroxisome] + pmet_HMR_8027 [nucleus] → N6,N6,N6-trimethyl-L-lysine [nucleus] + SAH [nucleus]

2602. (No17) (HMR_8027No17)
   0.0455373 prot_Q9BZ95 [peroxisome] + pmet_HMR_8027 [nucleus] → N6,N6,N6-trimethyl-L-lysine [nucleus] + SAH [nucleus]

2603. (No18) (HMR_8027No18)
   0.0455373 prot_Q9H5I1 [peroxisome] + pmet_HMR_8027 [nucleus] → N6,N6,N6-trimethyl-L-lysine [nucleus] + SAH [nucleus]

2604. (No19) (HMR_8027No19)
   0.0455373 prot_Q96L73 [peroxisome] + pmet_HMR_8027 [nucleus] → N6,N6,N6-trimethyl-L-lysine [nucleus] + SAH [nucleus]

2605. (No20) (HMR_8027No20)
   0.0455373 prot_O14686 [peroxisome] + pmet_HMR_8027 [nucleus] → N6,N6,N6-trimethyl-L-lysine [nucleus] + SAH [nucleus]

2606. (No21) (HMR_8027No21)
   2.20109e-08 prot_Q53H47 [peroxisome] + pmet_HMR_8027 [nucleus] → N6,N6,N6-trimethyl-L-lysine [nucleus] + SAH [nucleus]

2607. (No22) (HMR_8027No22)
   0.0455373 prot_Q9H9B1 [peroxisome] + pmet_HMR_8027 [nucleus] → N6,N6,N6-trimethyl-L-lysine [nucleus] + SAH [nucleus]

2608. (No23) (HMR_8027No23)
   0.0455373 prot_Q9BYW2 [peroxisome] + pmet_HMR_8027 [nucleus] → N6,N6,N6-trimethyl-L-lysine [nucleus] + SAH [nucleus]

2609. (No24) (HMR_8027No24)
   0.0455373 prot_Q9NQR1 [peroxisome] + pmet_HMR_8027 [nucleus] → N6,N6,N6-trimethyl-L-lysine [nucleus] + SAH [nucleus]

2610. (No25) (HMR_8027No25)
   0.0455373 prot_Q96KQ7 [peroxisome] + pmet_HMR_8027 [nucleus] → N6,N6,N6-trimethyl-L-lysine [nucleus] + SAH [nucleus]

2611. (No1) (HMR_8029No1)
   7.01459e-10 prot_Q9Y6A9 [peroxisome] + pmet_HMR_8029 [endoplasmic reticulum] → H+ [endoplasmic reticulum] + N6,N6,N6-trimethyl-L-lysine [endoplasmic reticulum] + peptide sans lysine [endoplasmic reticulum]

2612. (No2) (HMR_8029No2)
   7.01459e-10 prot_Q15005 [peroxisome] + pmet_HMR_8029 [endoplasmic reticulum] → H+ [endoplasmic reticulum] + N6,N6,N6-trimethyl-L-lysine [endoplasmic reticulum] + peptide sans lysine [endoplasmic reticulum]

2613. (No3) (HMR_8029No3)
   7.01459e-10 prot_P61009 [peroxisome] + pmet_HMR_8029 [endoplasmic reticulum] → H+ [endoplasmic reticulum] + N6,N6,N6-trimethyl-L-lysine [endoplasmic reticulum] + peptide sans lysine [endoplasmic reticulum]

2614. (No4) (HMR_8029No4)
   6.6454e-07 prot_P67812 [peroxisome] + pmet_HMR_8029 [endoplasmic reticulum] → H+ [endoplasmic reticulum] + N6,N6,N6-trimethyl-L-lysine [endoplasmic reticulum] + peptide sans lysine [endoplasmic reticulum]

2615. (No5) (HMR_8029No5)
   6.6454e-07 prot_Q9BY50 [peroxisome] + pmet_HMR_8029 [endoplasmic reticulum] → H+ [endoplasmic reticulum] + N6,N6,N6-trimethyl-L-lysine [endoplasmic reticulum] + peptide sans lysine [endoplasmic reticulum]

2616. (No1) (HMR_3164No1)
   pmet_HMR_3164 [mitochondria] + 6.62933e-06 prot_P40939 [peroxisome] → (S)-3-hydroxybutyryl-CoA [mitochondria]

2617. (No2) (HMR_3164No2)
   pmet_HMR_3164 [mitochondria] + 4.90167e-08 prot_P30084 [peroxisome] → (S)-3-hydroxybutyryl-CoA [mitochondria]

2618. (No1) (HMR_3166No1)
   pmet_HMR_3166 [mitochondria] + 1.34745e-05 prot_Q99714 [peroxisome] → acetoacetyl-CoA [mitochondria] + H+ [mitochondria] + NADH [mitochondria]

2619. (No2) (HMR_3166No2)
   6.62933e-06 prot_P40939 [peroxisome] + pmet_HMR_3166 [mitochondria] → acetoacetyl-CoA [mitochondria] + H+ [mitochondria] + NADH [mitochondria]

2620. (No3) (HMR_3166No3)
   pmet_HMR_3166 [mitochondria] + 1.52877e-07 prot_Q16836 [peroxisome] → acetoacetyl-CoA [mitochondria] + H+ [mitochondria] + NADH [mitochondria]

2621. (No1) (HMR_8092No1)
   5.14403e-05 prot_P27338 [peroxisome] + pmet_HMR_8092 [cytosol] → 4,8-dihydroxyquinoline [cytosol] + H2O2 [cytosol] + NH3 [cytosol]

2622. (No2) (HMR_8092No2)
   5.14403e-05 prot_P21397 [peroxisome] + pmet_HMR_8092 [cytosol] → 4,8-dihydroxyquinoline [cytosol] + H2O2 [cytosol] + NH3 [cytosol]

2623. (No1) (HMR_8563No1)
   2.45821e-05 prot_P05091 [peroxisome] + pmet_HMR_8563 [mitochondria] → H+ [mitochondria] + indoleacetate [mitochondria] + NADH [mitochondria]

2624. (No2) (HMR_8563No2)
   2.45821e-05 prot_P30837 [peroxisome] + pmet_HMR_8563 [mitochondria] → H+ [mitochondria] + indoleacetate [mitochondria] + NADH [mitochondria]

2625. (No3) (HMR_8563No3)
   1.06428e-06 prot_P49419 [peroxisome] + pmet_HMR_8563 [mitochondria] → H+ [mitochondria] + indoleacetate [mitochondria] + NADH [mitochondria]

2626. (No1) (HMR_8564No1)
   6.31313e-07 prot_Q8N5Z0 [peroxisome] + pmet_HMR_8564 [cytosol] → 4-(2-aminophenyl)-2,4-dioxobutanoate [cytosol] + glutamate [cytosol]

2627. (No2) (HMR_8564No2)
   2.31481e-05 prot_Q6YP21 [peroxisome] + pmet_HMR_8564 [cytosol] → 4-(2-aminophenyl)-2,4-dioxobutanoate [cytosol] + glutamate [cytosol]

2628. (No3) (HMR_8564No3)
   2.31481e-07 prot_Q16773 [peroxisome] + pmet_HMR_8564 [cytosol] → 4-(2-aminophenyl)-2,4-dioxobutanoate [cytosol] + glutamate [cytosol]

2629. (No1) (HMR_8566No1)
   pmet_HMR_8566 [cytosol] + 2.17865e-05 prot_Q16678 [peroxisome] → 6-hydroxymelatonin [cytosol] + H2O [cytosol] + NADP+ [cytosol]

2630. (No2) (HMR_8566No2)
   pmet_HMR_8566 [cytosol] + 2.17865e-05 prot_P04798 [peroxisome] → 6-hydroxymelatonin [cytosol] + H2O [cytosol] + NADP+ [cytosol]

2631. (No3) (HMR_8566No3)
   pmet_HMR_8566 [cytosol] + 2.17865e-05 prot_P05177 [peroxisome] → 6-hydroxymelatonin [cytosol] + H2O [cytosol] + NADP+ [cytosol]

2632. (No4) (HMR_8566No4)
   pmet_HMR_8566 [cytosol] + 1.17702e-05 prot_P33261 [peroxisome] → 6-hydroxymelatonin [cytosol] + H2O [cytosol] + NADP+ [cytosol]

2633. (No1) (HMR_4682No1)
   6.94444e-05 prot_P19801 [peroxisome] + pmet_HMR_4682 [cytosol] → H2O2 [cytosol] + NH3 [cytosol] + phenylacetaldehyde [cytosol]

2634. (No2) (HMR_4682No2)
   0.000187561 prot_P27338 [peroxisome] + pmet_HMR_4682 [cytosol] → H2O2 [cytosol] + NH3 [cytosol] + phenylacetaldehyde [cytosol]

2635. (No3) (HMR_4682No3)
   0.000248016 prot_Q16853 [peroxisome] + pmet_HMR_4682 [cytosol] → H2O2 [cytosol] + NH3 [cytosol] + phenylacetaldehyde [cytosol]

2636. (No4) (HMR_4682No4)
   0.000248016 prot_O75106 [peroxisome] + pmet_HMR_4682 [cytosol] → H2O2 [cytosol] + NH3 [cytosol] + phenylacetaldehyde [cytosol]

2637. (No5) (HMR_4682No5)
   0.000187561 prot_P21397 [peroxisome] + pmet_HMR_4682 [cytosol] → H2O2 [cytosol] + NH3 [cytosol] + phenylacetaldehyde [cytosol]

2638. (No1) (HMR_4683No1)
   6.13196e-06 prot_P43353 [peroxisome] + pmet_HMR_4683 [cytosol] → H+ [cytosol] + NADH [cytosol] + phenylacetate [cytosol]

2639. (No2) (HMR_4683No2)
   6.13196e-06 prot_P30838 [peroxisome] + pmet_HMR_4683 [cytosol] → H+ [cytosol] + NADH [cytosol] + phenylacetate [cytosol]

2640. (No3) (HMR_4683No3)
   6.13196e-06 prot_P48448 [peroxisome] + pmet_HMR_4683 [cytosol] → H+ [cytosol] + NADH [cytosol] + phenylacetate [cytosol]

2641. (No4) (HMR_4683No4)
   6.13196e-06 prot_P47895 [peroxisome] + pmet_HMR_4683 [cytosol] → H+ [cytosol] + NADH [cytosol] + phenylacetate [cytosol]

2642. (No1) (HMR_4685No1)
   6.13196e-06 prot_P43353 [peroxisome] + pmet_HMR_4685 [mitochondria] → H+ [mitochondria] + NADH [mitochondria] + phenylacetate [mitochondria]

2643. (No2) (HMR_4685No2)
   6.13196e-06 prot_P30838 [peroxisome] + pmet_HMR_4685 [mitochondria] → H+ [mitochondria] + NADH [mitochondria] + phenylacetate [mitochondria]

2644. (No3) (HMR_4685No3)
   6.13196e-06 prot_P48448 [peroxisome] + pmet_HMR_4685 [mitochondria] → H+ [mitochondria] + NADH [mitochondria] + phenylacetate [mitochondria]

2645. (No4) (HMR_4685No4)
   6.13196e-06 prot_P47895 [peroxisome] + pmet_HMR_4685 [mitochondria] → H+ [mitochondria] + NADH [mitochondria] + phenylacetate [mitochondria]

2646. (No1) (HMR_4686No1)
   5.24109e-06 prot_P43353 [peroxisome] + pmet_HMR_4686 [cytosol] → H2O [cytosol] + NADP+ [cytosol] + phenylacetaldehyde [cytosol]

2647. (No2) (HMR_4686No2)
   5.24109e-06 prot_P30838 [peroxisome] + pmet_HMR_4686 [cytosol] → H2O [cytosol] + NADP+ [cytosol] + phenylacetaldehyde [cytosol]

2648. (No3) (HMR_4686No3)
   5.24109e-06 prot_P48448 [peroxisome] + pmet_HMR_4686 [cytosol] → H2O [cytosol] + NADP+ [cytosol] + phenylacetaldehyde [cytosol]

2649. (No4) (HMR_4686No4)
   5.24109e-06 prot_P47895 [peroxisome] + pmet_HMR_4686 [cytosol] → H2O [cytosol] + NADP+ [cytosol] + phenylacetaldehyde [cytosol]

2650. (No1) (HMR_4687No1)
   5.24109e-06 prot_P43353 [peroxisome] + pmet_HMR_4687 [mitochondria] → H2O [mitochondria] + NADP+ [mitochondria] + phenylacetaldehyde [mitochondria]

2651. (No2) (HMR_4687No2)
   5.24109e-06 prot_P30838 [peroxisome] + pmet_HMR_4687 [mitochondria] → H2O [mitochondria] + NADP+ [mitochondria] + phenylacetaldehyde [mitochondria]

2652. (No3) (HMR_4687No3)
   5.24109e-06 prot_P48448 [peroxisome] + pmet_HMR_4687 [mitochondria] → H2O [mitochondria] + NADP+ [mitochondria] + phenylacetaldehyde [mitochondria]

2653. (No4) (HMR_4687No4)
   5.24109e-06 prot_P47895 [peroxisome] + pmet_HMR_4687 [mitochondria] → H2O [mitochondria] + NADP+ [mitochondria] + phenylacetaldehyde [mitochondria]

2654. (No1) (HMR_4703No1)
   gentisate aldehyde [cytosol] + H2O [cytosol] + NAD+ [cytosol] + 9.25926e-06 prot_Q06278 [peroxisome] → 2,5-dihydroxybenzoate [cytosol] + H+ [cytosol] + NADH [cytosol]

2655. (No1) (HMR_4704No1)
   gentisate aldehyde [cytosol] + H2O [cytosol] + O2 [cytosol] + 9.25926e-06 prot_Q06278 [peroxisome] → 2,5-dihydroxybenzoate [cytosol] + H2O2 [cytosol]

2656. (No1) (HMR_7689No1)
   pmet_HMR_7689 [cytosol] + 0.00154321 prot_P50225 [peroxisome] → dopamine-3-O-sulfate [cytosol] + PAP [cytosol]

2657. (No2) (HMR_7689No2)
   pmet_HMR_7689 [cytosol] + 0.00154321 prot_P50226 [peroxisome] → dopamine-3-O-sulfate [cytosol] + PAP [cytosol]

2658. (No3) (HMR_7689No3)
   pmet_HMR_7689 [cytosol] + 0.00154321 prot_P0DMN0 [peroxisome] → dopamine-3-O-sulfate [cytosol] + PAP [cytosol]

2659. (No4) (HMR_7689No4)
   pmet_HMR_7689 [cytosol] + 0.00154321 prot_P0DMM9 [peroxisome] → dopamine-3-O-sulfate [cytosol] + PAP [cytosol]

2660. (No1) (HMR_7701No1)
   pmet_HMR_7701 [cytosol] + 9.92063e-05 prot_Q9NRD9 [peroxisome] → H2O2 [cytosol] + NADP+ [cytosol]

2661. (No2) (HMR_7701No2)
   pmet_HMR_7701 [cytosol] + 9.92063e-05 prot_Q9NRD8 [peroxisome] → H2O2 [cytosol] + NADP+ [cytosol]

2662. (No1) (HMR_8529No1)
   6.94444e-05 prot_P19801 [peroxisome] + pmet_HMR_8529 [cytosol] → formaldehyde [cytosol] + H2O2 [cytosol] + NH3 [cytosol]

2663. (No2) (HMR_8529No2)
   4.96032e-05 prot_Q16853 [peroxisome] + pmet_HMR_8529 [cytosol] → formaldehyde [cytosol] + H2O2 [cytosol] + NH3 [cytosol]

2664. (No3) (HMR_8529No3)
   4.96032e-05 prot_O75106 [peroxisome] + pmet_HMR_8529 [cytosol] → formaldehyde [cytosol] + H2O2 [cytosol] + NH3 [cytosol]

2665. (No1) (HMR_8530No1)
   0.00406108 prot_Q8IWW8 [peroxisome] + pmet_HMR_8530 [cytosol] → formylglutathione [cytosol] + H+ [cytosol] + NADH [cytosol]

2666. (No2) (HMR_8530No2)
   5.91017e-06 prot_P28332 [peroxisome] + pmet_HMR_8530 [cytosol] → formylglutathione [cytosol] + H+ [cytosol] + NADH [cytosol]

2667. (No3) (HMR_8530No3)
   5.91017e-06 prot_P07327 [peroxisome] + pmet_HMR_8530 [cytosol] → formylglutathione [cytosol] + H+ [cytosol] + NADH [cytosol]

2668. (No4) (HMR_8530No4)
   5.91017e-06 prot_P40394 [peroxisome] + pmet_HMR_8530 [cytosol] → formylglutathione [cytosol] + H+ [cytosol] + NADH [cytosol]

2669. (No5) (HMR_8530No5)
   5.91017e-06 prot_P00325 [peroxisome] + pmet_HMR_8530 [cytosol] → formylglutathione [cytosol] + H+ [cytosol] + NADH [cytosol]

2670. (No6) (HMR_8530No6)
   0.000111111 prot_P11766 [peroxisome] + pmet_HMR_8530 [cytosol] → formylglutathione [cytosol] + H+ [cytosol] + NADH [cytosol]

2671. (No7) (HMR_8530No7)
   5.91017e-06 prot_P08319 [peroxisome] + pmet_HMR_8530 [cytosol] → formylglutathione [cytosol] + H+ [cytosol] + NADH [cytosol]

2672. (No8) (HMR_8530No8)
   5.91017e-06 prot_P00326 [peroxisome] + pmet_HMR_8530 [cytosol] → formylglutathione [cytosol] + H+ [cytosol] + NADH [cytosol]

2673. (No1) (HMR_8533No1)
   2 2-carboxy-2,3-dihydro-5,6-dihydroxyindole [cytosol] + O2 [cytosol] + 7.75122e-06 prot_P14679 [peroxisome] → 2 H2O [cytosol] + 2 L-dopachrome [cytosol]

2674. (No1) (HMR_6885No1)
   L-dopachrome [cytosol] + NADPH [cytosol] + 9.92063e-05 prot_Q08257 [peroxisome] → dopachrome-O-semiquinone [cytosol] + NADP+ [cytosol]

2675. (reversible) (No1) (HMR_6885_REVNo1)
   dopachrome-O-semiquinone [cytosol] + NADP+ [cytosol] + 9.92063e-05 prot_Q08257 [peroxisome] → L-dopachrome [cytosol] + NADPH [cytosol]

2676. (No1) (HMR_6888No1)
   L-dopachrome [cytosol] + 5.68053e-08 prot_P40126 [peroxisome] → 5,6-dihydroxyindole-2-carboxylate [cytosol]

2677. (No1) (HMR_8534No1)
   0.00213675 prot_P50225 [peroxisome] + pmet_HMR_8534 [cytosol] → 3,5,3-triiodothyronine-4-sulfate [cytosol] + PAP [cytosol]

2678. (No1) (HMR_6839No1)
   3,5,3-triiodothyronine-4-sulfate [cytosol] + H2O [cytosol] + 4.28669e-05 prot_P08842 [peroxisome] → reverse triiodthyronine [cytosol] + sulfate [cytosol]

2679. (No2) (HMR_8534No2)
   0.00213675 prot_P50226 [peroxisome] + pmet_HMR_8534 [cytosol] → 3,5,3-triiodothyronine-4-sulfate [cytosol] + PAP [cytosol]

2680. (No3) (HMR_8534No3)
   0.00213675 prot_P0DMN0 [peroxisome] + pmet_HMR_8534 [cytosol] → 3,5,3-triiodothyronine-4-sulfate [cytosol] + PAP [cytosol]

2681. (No4) (HMR_8534No4)
   0.00213675 prot_P0DMM9 [peroxisome] + pmet_HMR_8534 [cytosol] → 3,5,3-triiodothyronine-4-sulfate [cytosol] + PAP [cytosol]

2682. (No1) (HMR_8535No1)
   0.00213675 prot_P50225 [peroxisome] + pmet_HMR_8535 [cytosol] → PAP [cytosol] + tyramine-O-sulfate [cytosol]

2683. (No2) (HMR_8535No2)
   0.00213675 prot_P50226 [peroxisome] + pmet_HMR_8535 [cytosol] → PAP [cytosol] + tyramine-O-sulfate [cytosol]

2684. (No3) (HMR_8535No3)
   0.00213675 prot_P0DMN0 [peroxisome] + pmet_HMR_8535 [cytosol] → PAP [cytosol] + tyramine-O-sulfate [cytosol]

2685. (No4) (HMR_8535No4)
   0.00213675 prot_P0DMM9 [peroxisome] + pmet_HMR_8535 [cytosol] → PAP [cytosol] + tyramine-O-sulfate [cytosol]

2686. (No1) (HMR_8630No1)
   2 4-coumarate [cytosol] + O2 [cytosol] + 7.75122e-06 prot_P14679 [peroxisome] → 2 caffeate [cytosol]

2687. (No1) (HMR_9734No1)
   O2 [cytosol] + 2 5,6-dihydroxyindole [cytosol] + 7.75122e-06 prot_P14679 [peroxisome] → 2 H2O [cytosol] + 2 indole-5,6-quinone [cytosol]

2688. (No1) (HMR_3206No1)
   pmet_HMR_3206 [mitochondria] + 1.87688e-05 prot_P55084 [peroxisome] → acetyl-CoA [mitochondria] + propanoyl-CoA [mitochondria]

2689. (No2) (HMR_3206No2)
   pmet_HMR_3206 [mitochondria] + 1.87688e-05 prot_P42765 [peroxisome] → acetyl-CoA [mitochondria] + propanoyl-CoA [mitochondria]

2690. (No1) (HMR_3208No1)
   pmet_HMR_3208 [mitochondria] + 0.000138889 prot_P05166 [peroxisome] → ADP [mitochondria] + methylmalonyl-CoA [mitochondria] + Pi [mitochondria]

2691. (No1) (HMR_3213No1)
   methylmalonyl-CoA [mitochondria] + 1.15741e-06 prot_Q96PE7 [peroxisome] → (R)-methylmalonyl-CoA [mitochondria]

2692. (No1) (HMR_8787No1)
   methylmalonyl-CoA [mitochondria] + 0.000153468 prot_O95822 [peroxisome] → CO2 [mitochondria] + propanoyl-CoA [mitochondria]

2693. (No2) (HMR_3208No2)
   pmet_HMR_3208 [mitochondria] + 0.000138889 prot_P05165 [peroxisome] → ADP [mitochondria] + methylmalonyl-CoA [mitochondria] + Pi [mitochondria]

2694. (No1) (HMR_3757No1)
   1.34745e-05 prot_Q99714 [peroxisome] + pmet_HMR_3757 [mitochondria] → 2-methyl-3-oxopropanoate [mitochondria] + H+ [mitochondria] + NADH [mitochondria]

2695. (No2) (HMR_3757No2)
   pmet_HMR_3757 [mitochondria] + 0.000138889 prot_P31937 [peroxisome] → 2-methyl-3-oxopropanoate [mitochondria] + H+ [mitochondria] + NADH [mitochondria]

2696. (No3) (HMR_3757No3)
   1.52877e-07 prot_Q16836 [peroxisome] + pmet_HMR_3757 [mitochondria] → 2-methyl-3-oxopropanoate [mitochondria] + H+ [mitochondria] + NADH [mitochondria]

2697. (No1) (HMR_4797No1)
   7.93651e-05 prot_P51648 [peroxisome] + pmet_HMR_4797 [cytosol] → H+ [cytosol] + methylmalonate [cytosol] + NADH [cytosol]

2698. (No2) (HMR_4797No2)
   7.93651e-05 prot_P05091 [peroxisome] + pmet_HMR_4797 [cytosol] → H+ [cytosol] + methylmalonate [cytosol] + NADH [cytosol]

2699. (No3) (HMR_4797No3)
   7.93651e-05 prot_P30837 [peroxisome] + pmet_HMR_4797 [cytosol] → H+ [cytosol] + methylmalonate [cytosol] + NADH [cytosol]

2700. (No4) (HMR_4797No4)
   3.6075e-05 prot_P49189 [peroxisome] + pmet_HMR_4797 [cytosol] → H+ [cytosol] + methylmalonate [cytosol] + NADH [cytosol]

2701. (No5) (HMR_4797No5)
   1.06428e-06 prot_P49419 [peroxisome] + pmet_HMR_4797 [cytosol] → H+ [cytosol] + methylmalonate [cytosol] + NADH [cytosol]

2702. (No1) (HMR_6419No1)
   pmet_HMR_6419 [mitochondria] + 2.95508e-05 prot_P21953 [peroxisome] → CO2 [mitochondria] + S-(2-methylbutanoyl)-dihydrolipoamide [mitochondria]

2703. (No1) (HMR_6420No1)
   CoA [mitochondria] + S-(2-methylbutanoyl)-dihydrolipoamide [mitochondria] + 9.4162e-06 prot_P11182 [peroxisome] → 2-methylbutyryl-CoA [mitochondria] + dihydrolipoamide [mitochondria]

2704. (No1) (HMR_3784No1)
   2-methylbutyryl-CoA [mitochondria] + FAD [mitochondria] + 6.82501e-06 prot_P45954 [peroxisome] → FADH2 [mitochondria] + tiglyl-CoA [mitochondria]

2705. (reversible) (No1) (HMR_3784_REVNo1)
   FADH2 [mitochondria] + tiglyl-CoA [mitochondria] + 6.82501e-06 prot_P45954 [peroxisome] → 2-methylbutyryl-CoA [mitochondria] + FAD [mitochondria]

2706. (No2) (HMR_6419No2)
   pmet_HMR_6419 [mitochondria] + 2.95508e-05 prot_P12694 [peroxisome] → CO2 [mitochondria] + S-(2-methylbutanoyl)-dihydrolipoamide [mitochondria]

2707. (No1) (HMR_6421No1)
   2.95508e-05 prot_P21953 [peroxisome] + pmet_HMR_6421 [mitochondria] → CO2 [mitochondria] + S-(3-methylbutanoyl)-dihydrolipoamide [mitochondria]

2708. (No1) (HMR_6422No1)
   CoA [mitochondria] + S-(3-methylbutanoyl)-dihydrolipoamide [mitochondria] + 9.4162e-06 prot_P11182 [peroxisome] → dihydrolipoamide [mitochondria] + isovaleryl-CoA [mitochondria]

2709. (No2) (HMR_6421No2)
   2.95508e-05 prot_P12694 [peroxisome] + pmet_HMR_6421 [mitochondria] → CO2 [mitochondria] + S-(3-methylbutanoyl)-dihydrolipoamide [mitochondria]

2710. (No1) (HMR_6924No1)
   pmet_HMR_6924 [cytosol] + 6.61376e-11 prot_Q9BYJ1 [peroxisome] → beta-hydroxy-beta-methylbutyrate [cytosol] + CO2 [cytosol]

2711. (No2) (HMR_6924No2)
   pmet_HMR_6924 [cytosol] + 2.12044e-05 prot_O75342 [peroxisome] → beta-hydroxy-beta-methylbutyrate [cytosol] + CO2 [cytosol]

2712. (No3) (HMR_6924No3)
   pmet_HMR_6924 [cytosol] + 2.12044e-05 prot_Q6ZQW0 [peroxisome] → beta-hydroxy-beta-methylbutyrate [cytosol] + CO2 [cytosol]

2713. (No1) (HMR_6925No1)
   5.44662e-07 prot_Q9BPX1 [peroxisome] + pmet_HMR_6925 [cytosol] → alpha-hydroxyisocaproic acid [cytosol] + NAD+ [cytosol]

2714. (No2) (HMR_6925No2)
   0.000972668 prot_Q9H2F3 [peroxisome] + pmet_HMR_6925 [cytosol] → alpha-hydroxyisocaproic acid [cytosol] + NAD+ [cytosol]

2715. (No3) (HMR_6925No3)
   5.44662e-07 prot_Q13268 [peroxisome] + pmet_HMR_6925 [cytosol] → alpha-hydroxyisocaproic acid [cytosol] + NAD+ [cytosol]

2716. (No4) (HMR_6925No4)
   5.44662e-07 prot_Q9BUP3 [peroxisome] + pmet_HMR_6925 [cytosol] → alpha-hydroxyisocaproic acid [cytosol] + NAD+ [cytosol]

2717. (No5) (HMR_6925No5)
   0.00187688 prot_Q92506 [peroxisome] + pmet_HMR_6925 [cytosol] → alpha-hydroxyisocaproic acid [cytosol] + NAD+ [cytosol]

2718. (No6) (HMR_6925No6)
   0.000925926 prot_Q8IZV5 [peroxisome] + pmet_HMR_6925 [cytosol] → alpha-hydroxyisocaproic acid [cytosol] + NAD+ [cytosol]

2719. (No7) (HMR_6925No7)
   5.44662e-07 prot_Q5I0G3 [peroxisome] + pmet_HMR_6925 [cytosol] → alpha-hydroxyisocaproic acid [cytosol] + NAD+ [cytosol]

2720. (No8) (HMR_6925No8)
   5.44662e-07 prot_Q96NR8 [peroxisome] + pmet_HMR_6925 [cytosol] → alpha-hydroxyisocaproic acid [cytosol] + NAD+ [cytosol]

2721. (No9) (HMR_6925No9)
   5.44662e-07 prot_Q8N4T8 [peroxisome] + pmet_HMR_6925 [cytosol] → alpha-hydroxyisocaproic acid [cytosol] + NAD+ [cytosol]

2722. (No10) (HMR_6925No10)
   5.44662e-07 prot_Q13363 [peroxisome] + pmet_HMR_6925 [cytosol] → alpha-hydroxyisocaproic acid [cytosol] + NAD+ [cytosol]

2723. (No11) (HMR_6925No11)
   5.44662e-07 prot_Q8NBN7 [peroxisome] + pmet_HMR_6925 [cytosol] → alpha-hydroxyisocaproic acid [cytosol] + NAD+ [cytosol]

2724. (No12) (HMR_6925No12)
   8.96057e-07 prot_Q9BUT1 [peroxisome] + pmet_HMR_6925 [cytosol] → alpha-hydroxyisocaproic acid [cytosol] + NAD+ [cytosol]

2725. (No13) (HMR_6925No13)
   5.44662e-07 prot_Q7Z5J1 [peroxisome] + pmet_HMR_6925 [cytosol] → alpha-hydroxyisocaproic acid [cytosol] + NAD+ [cytosol]

2726. (No14) (HMR_6925No14)
   5.44662e-07 prot_Q8NEX9 [peroxisome] + pmet_HMR_6925 [cytosol] → alpha-hydroxyisocaproic acid [cytosol] + NAD+ [cytosol]

2727. (No15) (HMR_6925No15)
   0.0138889 prot_Q8N3Y7 [peroxisome] + pmet_HMR_6925 [cytosol] → alpha-hydroxyisocaproic acid [cytosol] + NAD+ [cytosol]

2728. (No16) (HMR_6925No16)
   5.44662e-07 prot_P80365 [peroxisome] + pmet_HMR_6925 [cytosol] → alpha-hydroxyisocaproic acid [cytosol] + NAD+ [cytosol]

2729. (No17) (HMR_6925No17)
   5.44662e-07 prot_A6NKP2 [peroxisome] + pmet_HMR_6925 [cytosol] → alpha-hydroxyisocaproic acid [cytosol] + NAD+ [cytosol]

2730. (No18) (HMR_6925No18)
   5.44662e-07 prot_Q8WUS8 [peroxisome] + pmet_HMR_6925 [cytosol] → alpha-hydroxyisocaproic acid [cytosol] + NAD+ [cytosol]

2731. (No19) (HMR_6925No19)
   5.44662e-07 prot_Q9NZC7 [peroxisome] + pmet_HMR_6925 [cytosol] → alpha-hydroxyisocaproic acid [cytosol] + NAD+ [cytosol]

2732. (No20) (HMR_6925No20)
   0.000474834 prot_Q04828 [peroxisome] + pmet_HMR_6925 [cytosol] → alpha-hydroxyisocaproic acid [cytosol] + NAD+ [cytosol]

2733. (No21) (HMR_6925No21)
   8.05153e-06 prot_P11766 [peroxisome] + pmet_HMR_6925 [cytosol] → alpha-hydroxyisocaproic acid [cytosol] + NAD+ [cytosol]

2734. (No22) (HMR_6925No22)
   5.44662e-07 prot_O60218 [peroxisome] + pmet_HMR_6925 [cytosol] → alpha-hydroxyisocaproic acid [cytosol] + NAD+ [cytosol]

2735. (No23) (HMR_6925No23)
   4.78927e-05 prot_Q8NBQ5 [peroxisome] + pmet_HMR_6925 [cytosol] → alpha-hydroxyisocaproic acid [cytosol] + NAD+ [cytosol]

2736. (No24) (HMR_6925No24)
   0.0251915 prot_P17516 [peroxisome] + pmet_HMR_6925 [cytosol] → alpha-hydroxyisocaproic acid [cytosol] + NAD+ [cytosol]

2737. (No25) (HMR_6925No25)
   4.78927e-05 prot_C9JRZ8 [peroxisome] + pmet_HMR_6925 [cytosol] → alpha-hydroxyisocaproic acid [cytosol] + NAD+ [cytosol]

2738. (No26) (HMR_6925No26)
   5.44662e-07 prot_Q9HBH5 [peroxisome] + pmet_HMR_6925 [cytosol] → alpha-hydroxyisocaproic acid [cytosol] + NAD+ [cytosol]

2739. (No1) (HMR_6926No1)
   pmet_HMR_6926 [mitochondria] + 6.94444e-05 prot_Q96RQ3 [peroxisome] → ATP [mitochondria] + H+ [mitochondria] + HCO3- [mitochondria] + tiglyl-CoA [mitochondria]

2740. (No2) (HMR_6926No2)
   pmet_HMR_6926 [mitochondria] + 6.94444e-05 prot_Q9HCC0 [peroxisome] → ATP [mitochondria] + H+ [mitochondria] + HCO3- [mitochondria] + tiglyl-CoA [mitochondria]

2741. (No1) (HMR_6927No1)
   6.94444e-05 prot_Q96RQ3 [peroxisome] + pmet_HMR_6927 [mitochondria] → 2-methylglutaconyl-CoA [mitochondria] + H2O [mitochondria]

2742. (No2) (HMR_6927No2)
   6.94444e-05 prot_Q9HCC0 [peroxisome] + pmet_HMR_6927 [mitochondria] → 2-methylglutaconyl-CoA [mitochondria] + H2O [mitochondria]

2743. (No1) (HMR_3743No1)
   6.61376e-05 prot_Q6IB77 [peroxisome] + pmet_HMR_3743 [mitochondria] → arachidonyl-CoA [mitochondria] + glycine [mitochondria]

2744. (No2) (HMR_3743No2)
   6.87569e-06 prot_Q8WU03 [peroxisome] + pmet_HMR_3743 [mitochondria] → arachidonyl-CoA [mitochondria] + glycine [mitochondria]

2745. (No3) (HMR_3743No3)
   9.4162e-06 prot_Q969I3 [peroxisome] + pmet_HMR_3743 [mitochondria] → arachidonyl-CoA [mitochondria] + glycine [mitochondria]

2746. (No1) (HMR_4214No1)
   pmet_HMR_4214 [cytosol] + 9.57854e-05 prot_P14902 [peroxisome] → L-formylkynurenine [cytosol]

2747. (No1) (HMR_4216No1)
   H2O [cytosol] + L-formylkynurenine [cytosol] + 0.000231481 prot_Q63HM1 [peroxisome] → formate [cytosol] + kynurenine [cytosol]

2748. (No1) (HMR_4224No1)
   H2O [cytosol] + kynurenine [cytosol] + 7.93651e-05 prot_Q16719 [peroxisome] → alanine [cytosol] + anthranilate [cytosol]

2749. (reversible) (No1) (HMR_4220_REVNo1)
   H+ [cytosol] + kynurenine [cytosol] + NADPH [cytosol] + O2 [cytosol] + 0.000136836 prot_O15229 [peroxisome] → 3-hydroxy-L-kynurenine [cytosol] + H2O [cytosol] + NADP+ [cytosol]

2750. (No1) (HMR_8091No1)
   3-hydroxy-L-kynurenine [cytosol] + 0.000112007 prot_P20711 [peroxisome] → 3-hydroxykynurenamine [cytosol] + CO2 [cytosol]

2751. (No1) (HMR_4220No1)
   3-hydroxy-L-kynurenine [cytosol] + H2O [cytosol] + NADP+ [cytosol] + 0.000136836 prot_O15229 [peroxisome] → H+ [cytosol] + kynurenine [cytosol] + NADPH [cytosol] + O2 [cytosol]